SRR9220617.asm1 (Gibbons-Lab/2021_microbiome_course_data): ATP-driven transport
Organism: an organism or community that the file does not name
13 reactions and 17 genes.
The model file names no subsystems; reactions are grouped by the subsystem or pathway that their identifiers have in BiGG, VMH, KEGG or MetaCyc, so a group may be only a fragment of its pathway.

reaction | equation | compartment | EC | gene rule | PMID
L-arginine transport via ABC system | L-Arginine [extracellular space] + ATP [cytosol] + H2O [cytosol] → ADP [cytosol] + L-Arginine [cytosol] + H+ [cytosol] + Phosphate [cytosol] | several | 3.6.3.21 | k141_100_118 or k141_212_5 or k141_51_302 or k141_51_303 or (k141_212_5 and k141_212_6) or (k141_212_5 and k141_212_7 and k141_51_303) | -
L-asparagine transport via ABC system | L-Asparagine [extracellular space] + ATP [cytosol] + H2O [cytosol] → ADP [cytosol] + L-Asparagine [cytosol] + H+ [cytosol] + Phosphate [cytosol] | several | - | k141_100_118 or k141_212_5 or k141_51_302 or k141_51_303 | -
Glycine transport via ABC system | ATP [cytosol] + Glycine [extracellular space] + H2O [cytosol] → ADP [cytosol] + Glycine [cytosol] + H+ [cytosol] + Phosphate [cytosol] | several | - | k141_100_118 or k141_212_5 or k141_51_302 or k141_51_303 | -
L-lysine transport via ABC system | ATP [cytosol] + H2O [cytosol] + L-Lysine [extracellular space] → ADP [cytosol] + H+ [cytosol] + L-Lysine [cytosol] + Phosphate [cytosol] | several | 3.6.3.21 | k141_100_118 or k141_212_5 or k141_51_302 or k141_51_303 | -
NAabc | ATP [cytosol] + H2O [cytosol] + Sodium [extracellular space] → ADP [cytosol] + H+ [cytosol] + Sodium [cytosol] + Phosphate [cytosol] | several | - | k141_98_12 | -
NO3abc | ATP [cytosol] + H2O [cytosol] + Nitrate [extracellular space] → ADP [cytosol] + H+ [cytosol] + Nitrate [cytosol] + Phosphate [cytosol] | several | - | k141_100_118 or k141_134_125 | -
PHEabc | ATP [cytosol] + H2O [cytosol] + L-Phenylalanine [extracellular space] → ADP [cytosol] + H+ [cytosol] + L-Phenylalanine [cytosol] + Phosphate [cytosol] | several | - | k141_100_118 or k141_212_5 or k141_51_302 or k141_51_303 | -
PPATabc | ATP [cytosol] + H2O [cytosol] + Phosphonate [extracellular space] → ADP [cytosol] + H+ [cytosol] + Phosphate [cytosol] + Phosphonate [cytosol] | several | - | k141_188_87 or k141_188_88 | -
Raffinose transport via ABC system (import) | ATP [cytosol] + H2O [cytosol] + Raffinose [extracellular space] → ADP [cytosol] + H+ [cytosol] + Phosphate [cytosol] + Raffinose [cytosol] | several | - | k141_188_27 and k141_188_28 and k141_188_29 | -
L-serine transport via ABC system | ATP [cytosol] + H2O [cytosol] + L-Serine [extracellular space] → ADP [cytosol] + H+ [cytosol] + Phosphate [cytosol] + L-Serine [cytosol] | several | - | k141_100_118 or k141_212_5 or k141_51_302 or k141_51_303 | -
L-threonine transport via ABC system | ATP [cytosol] + H2O [cytosol] + L-Threonine [extracellular space] → ADP [cytosol] + H+ [cytosol] + Phosphate [cytosol] + L-Threonine [cytosol] | several | - | k141_100_118 or k141_212_5 or k141_51_302 or k141_51_303 or (k141_69_100 and k141_69_97 and k141_69_98 and k141_69_99) | -
TRPabc | ATP [cytosol] + H2O [cytosol] + L-Tryptophan [extracellular space] → ADP [cytosol] + H+ [cytosol] + Phosphate [cytosol] + L-Tryptophan [cytosol] | several | - | k141_100_118 or k141_212_5 or k141_51_302 or k141_51_303 | -
TYRabc | ATP [cytosol] + H2O [cytosol] + L-Tyrosine [extracellular space] → ADP [cytosol] + H+ [cytosol] + Phosphate [cytosol] + L-Tyrosine [cytosol] | several | - | k141_100_118 or k141_212_5 or k141_51_302 or k141_51_303 | -